SRR9206077.asm1 (Gibbons-Lab/2021_microbiome_course_data): Redox Metabolism
Organism: an organism or community that the file does not name
7 reactions and 7 genes.
The model file names no subsystems; reactions are grouped by the subsystem or pathway that their identifiers have in BiGG, VMH, KEGG or MetaCyc, so a group may be only a fragment of its pathway.

reaction | equation | compartment | EC | gene rule | PMID
ALDD1: Aldehyde dehydrogenase  formaldehyde  NAD | Formaldehyde + H2O + NAD+ -> Formate + 2 H+ + NADH | cytosol | 1.2.1.46 | k141_134_4 or k141_94_116 | -
CYTBD2 | 2 H+ [cytosol] + Menaquinol 8 [cytosol] + 0.5 O2 [cytosol] -> H2O [cytosol] + 2 H+ [extracellular space] + Menaquinone 8 [cytosol] | several | - | k141_56_123 | -
MYCTR | 2 Mycothiol (reduced) + NADP+ <-> H+ + Mycothiol (oxidized - dimer) + NADPH | cytosol | - | k141_91_31 | -
MYCTR2 | Oxidized glutathione + 2 Mycothiol (reduced) -> 2 Reduced glutathione + Mycothiol (oxidized - dimer) | cytosol | - | k141_91_31 | -
NMO: Nitronate Monooxygenase | Ethanolamine + Reduced FMN + O2 -> Acetaldehyde + FMN C17H19N4O9P + Nitrite + 6 H+ | cytosol | - | k141_139_5 or k141_91_44 | -
CMCBTFL | Carboxymycobactin T (R=8 carbon, final carbon is carboxyl group) [cytosol] + Iron (Fe3+) [extracellular space] -> Iron(III) chelated carboxymycobactin T (R=8 carbon, final carbon is carboxyl group) [cytosol] | several | - | k141_15_23 | -
CMCBTFU | Iron(III) chelated carboxymycobactin T (R=8 carbon, final carbon is carboxyl group) -> Carboxymycobactin T (R=8 carbon, final carbon is carboxyl group) + Iron (Fe3+) + H+ | cytosol | - | k141_15_23 | -